Pathway: Mycolic acid biosynthesis - Helicobacter pylori 2017
KEGG pathway hpq00074
Organism: Helicobacter pylori 2017 (Prokaryotes > Bacteria > Campylobacterota > Helicobacter)
Genes are placed on KEGG's reference pathway by orthology. The organism may not use every step.
Only part of this genome's gene assignments is listed here.
Class: Metabolism > Lipid metabolism

## Reactions
* Malonyl-CoA + Acyl-carrier protein => Malonyl-[acyl-carrier protein]. Malonyl-CoA + Acyl-carrier protein <=> CoA + Malonyl-[acyl-carrier protein] (R01626, EC 2.3.1.39). Catalysed by [acyl-carrier-protein] S-malonyltransferase: fabD (hp2017_0096).
* Apo-[acyl-carrier protein] => Acyl-carrier protein. CoA + Apo-[acyl-carrier protein] <=> Adenosine 3',5'-bisphosphate + Acyl-carrier protein (R01625, EC 2.7.8.7). Catalysed by holo-[acyl-carrier protein] synthase: acpS (hp2017_0789).
